29391.22 (emmamglass/Bacterial_Pathogens_GENRE_Database): Alanine, aspartate and glutamate metabolism
Organism: Gemella morbillorum
11 reactions and 12 genes.
The model file names no subsystems; reactions are grouped by the subsystem or pathway that their identifiers have in BiGG, VMH, KEGG or MetaCyc, so a group may be only a fragment of its pathway.
Identifiers like gmo:NCTC11323_00752 are KEGG genes, often of other species, which seem to stand in for this genome's matching genes.

1. L-Alanine:NAD+ oxidoreductase (deaminating), EC 1.4.1.1
   H2O + NAD + L-Alanine <-> NADH + NH3 + Pyruvate + H+  (cytosol)
   Genes: gmo:NCTC11323_00752

2. ALT, EC 2.6.1.2
   2-Oxoglutarate + L-Alanine <-> Pyruvate + L-Glutamate  (cytosol)
   Genes: shi:Shel_16560

3. 2-oxoglutarate-glutamate aminotransferase, EC 2.6.1.1
   L-Aspartate + 2-Oxoglutarate <-> Oxaloacetate + L-Glutamate  (cytosol)
   Genes: gmo:NCTC11323_00845

4. Glucosamine--Fructose-6-Phosphate Aminotransferase (Isomerizing), EC 2.6.1.16
   L-Glutamine + D-fructose-6-phosphate <-> D-Glucosamine phosphate + L-Glutamate  (cytosol)
   Genes: gmo:NCTC11323_00033

5. Glutamate-Ammonia Ligase, EC 6.3.1.2
   ATP + NH3 + L-Glutamate -> ADP + Phosphate + L-Glutamine + H+  (cytosol)
   Genes: gmo:NCTC11323_01134

6. GLUN, EC 3.5.1.2, 3.5.1.38, 6.3.5.4
   H2O + L-Glutamine -> NH3 + L-Glutamate  (cytosol)
   Genes: cmp:Cha6605_1927 or haxi:HAALTHF_04080n or gmo:NCTC11323_01180 or gmo:NCTC11323_01179

7. GOGAT, EC 1.4.1.13
   NADP + 2 L-Glutamate <-> NADPH + 2-Oxoglutarate + L-Glutamine + H+  (cytosol)
   Genes: phx:KGNDJEFE_01414

8. Glutamate Dehydrogenase 2, EC 1.4.1.3, 1.4.1.4
   H2O + NADP + L-Glutamate <-> NADPH + NH3 + 2-Oxoglutarate + H+  (cytosol)
   Genes: phx:KGNDJEFE_01414

9. L-Glutamate:NAD+ oxidoreductase (deaminating), EC 1.4.1.2, 1.4.1.3, 1.4.1.4
   H2O + NAD + L-Glutamate <-> NADH + NH3 + 2-Oxoglutarate + H+  (cytosol)
   Genes: gmo:NCTC11323_01242

10. L-aspartate:L-glutamine amido-ligase (AMP-forming), EC 6.3.5.4
   H2O + ATP + L-Aspartate + L-Glutamine -> PPi + AMP + L-Glutamate + 2 H+ + L-Asparagine  (cytosol)

11. ASNN, EC 3.5.1.1, 3.5.1.38
   H2O + L-Asparagine -> NH3 + L-Aspartate  (cytosol)
   Genes: gmo:NCTC11323_01476

Genes: gmo:NCTC11323_00845, gmo:NCTC11323_00033, cmp:Cha6605_1927, haxi:HAALTHF_04080n, gmo:NCTC11323_01180, gmo:NCTC11323_01179, gmo:NCTC11323_00752, gmo:NCTC11323_01476, gmo:NCTC11323_01134, shi:Shel_16560, phx:KGNDJEFE_01414, gmo:NCTC11323_01242